1234380.3 (emmamglass/Bacterial_Pathogens_GENRE_Database): Tyrosine metabolism
Organism: Cutibacterium acnes C1
11 reactions and 9 genes.
The model file names no subsystems; reactions are grouped by the subsystem or pathway that their identifiers have in BiGG, VMH, KEGG or MetaCyc, so a group may be only a fragment of its pathway.
Identifiers like pac:PPA0806 are KEGG genes, often of other species, which seem to stand in for this genome's matching genes.

reaction | equation | compartment | EC | gene rule | PMID
rxn02728_c: 3-Maleylpyruvate cis-trans-isomerase | Maleylpyruvate <=> 3-Fumarylpyruvate | cytosol | 5.2.1.2, 5.2.1.4 | pac:PPA0806 | -
rxn21212_c: Adrenaline Oxidase | L-Adrenaline + H2O + O2 => 3,4-Dihydroxymandelaldehyde + H2O2 + Methanamine | cytosol | 1.4.3.4 | pak:HMPREF0675_3297 | -
rxn38318_c: 3,4-Dihydroxyphenylglycolaldehyde Reductase | NADH + H+ + 3,4-Dihydroxymandelaldehyde <=> 3,4-Dihydroxyphenylethyleneglycol + NAD | cytosol | 1.1.1.1 | wei:EQG49_11970 or lbi:LEPBI_I3293 or reh:H16_B1699 or bul:BW21_1944 or pac:PPA0539 or msg:MSMEI_6651 | -
rxn21214_c: Normetanephrine Oxidase | L-Normetanephrine + H2O + O2 => 3-Methoxy-4-hydroxyphenylglycolaldehyde + NH3 + H2O2 | cytosol | 1.4.3.4 | pak:HMPREF0675_3297 | -
rxn27000_c: 4-(2-Aminoethyl)-1,2-benzenediol:oxygen | Dopamine + H2O + O2 => Protocatechuatealdehyde + NH3 + H2O2 | cytosol | 1.4.3.21, 1.4.3.4, 1.4.3.6 | pak:HMPREF0675_3297 | -
rxn01715_c: Tyramine:oxygen oxidoreductase(deaminating)(flavin-containing) | Tyramine + H2O + O2 => 4-Hydroxyphenylacetaldehyde + NH3 + H2O2 | cytosol | 1.4.3.21, 1.4.3.4, 1.4.3.6 | pak:HMPREF0675_3297 | -
rxn21216_c: Metanephrine Oxidase | L-Metanephrine + H2O + O2 => H2O2 + Methanamine + 3-Methoxy-4-hydroxyphenylglycolaldehyde | cytosol | 1.4.3.4 | pak:HMPREF0675_3297 | -
rxn03342_c: 3-Methoxytyramine:Oxygen Oxidoreductase (Deaminating) (Copper-Containing) | 3-Methoxytyramine + H2O + O2 => 3-Methoxy-4-hydroxyphenylacetaldehyde + NH3 + H2O2 | cytosol | 1.4.3.4 | pak:HMPREF0675_3297 | -
rxn21211_c: Noradrenaline Oxidase | Arterenol + H2O + O2 => NH3 + H2O2 + 3,4-Dihydroxymandelaldehyde | cytosol | 1.4.3.4 | pak:HMPREF0675_3297 | -
rxn03041_c: 5-Oxopent-3-ene-1,2,5-tricarboxylate carboxy-lyase | 5-Carboxy-2-oxohept-3-enedioate + H+ => 2-Hydroxyhepta-2,4-dienedioate + CO2 | cytosol | 4.1.1.68 | say:TPY_2464 | -
rxn02885_c: rxn02885 | 2-Oxohept-3-enedioate <=> 2-Hydroxyhepta-2,4-dienedioate | cytosol | 5.3.2.M1, 5.3.3.- | say:TPY_2464 | -

Genes: pac:PPA0806, pak:HMPREF0675_3297, wei:EQG49_11970, lbi:LEPBI_I3293, reh:H16_B1699, bul:BW21_1944, pac:PPA0539, msg:MSMEI_6651, say:TPY_2464